Organism: Rattus norvegicus
Category: Metabolic
Propagated by homology from PW025782

Summary
A triglyceride (TG, triacylglycerol, TAG, or triacylglyceride) is an ester derived from glycerol and three fatty acids. Triglycerides are the main constituents of body fat in humans and other animals, as well as vegetable fat. They are also present in the blood to enable the bidirectional transference of adipose fat and blood glucose from the liver, and are a major component of human skin oils. (Wikipedia) De novo biosynthesis of triglycerides is also known as the phosphatidic acid pathway, and it is mainly associated with the liver and adipose tissue. All membrane-localized enzymes are coloured dark green in the image. First, dihydroxyacetone phosphate (or glycerone phosphate) from glycolysis is used by the cytosolic enzyme glycerol-3-phosphate dehydrogenase [NAD(+)] to synthesize sn-glycerol 3-phosphate. Second, the mitochondrial outer membrane enzyme glycerol-3-phosphate acyltransferase esterifies an acyl-group to the sn-1 position of sn-glycerol 3-phosphate to form 1-acyl-sn-glycerol 3-phosphate (lysophosphatidic acid or LPA). The next three steps are localized to the endoplasmic reticulum membrane. The enzyme 1-acyl-sn-glycerol-3-phosphate acyltransferase converts LPA into phosphatidic acid (1,2-diacyl-sn-glycerol 3-phosphate) by esterifying an acyl-group to the sn-2 position of the glycerol backbone. Next, magnesium-dependent phosphatidate phosphatase catalyzes the conversion of phosphatidic acid into diacylglycerol. Last, the enzyme diacylglycerol O-acyltransferase synthesizes triacylglycerol from diacylglycerol and a fatty acyl-CoA.

Proteins
Glycerol-3-phosphate dehydrogenase [NAD(+)], cytoplasmic (Gpd1, Q5I0F4)

Metabolites
Adrenoyl-CoA; Arachidonyl-CoA; Coenzyme A; DG(20:4(5Z,8Z,11Z,14Z)/22:5(4Z,7Z,10Z,13Z,16Z)/0:0); Dihydroxyacetone phosphate; Glycerol 3-phosphate; Hydrogen Ion; LysoPA(20:4(5Z,8Z,11Z,14Z)/0:0); NAD; NADH; Osbondoyl-CoA; PA(20:4(5Z,8Z,11Z,14Z)/22:5(4Z,7Z,10Z,13Z,16Z)); Phosphate; TG(20:4(5Z,8Z,11Z,14Z)/22:5(4Z,7Z,10Z,13Z,16Z)/22:4(7Z,10Z,13Z,16Z)); Water

Reactions among these elements
1. Dihydroxyacetone phosphate + NADH => Glycerol 3-phosphate + NAD; catalyst: Glycerol-3-phosphate dehydrogenase [NAD(+)], cytoplasmic
2. Arachidonyl-CoA + Glycerol 3-phosphate => Coenzyme A + LysoPA(20:4(5Z,8Z,11Z,14Z)/0:0); catalyst: Glycerol-3-phosphate acyltransferase (Gpat2)
3. LysoPA(20:4(5Z,8Z,11Z,14Z)/0:0) + Osbondoyl-CoA => Coenzyme A + PA(20:4(5Z,8Z,11Z,14Z)/22:5(4Z,7Z,10Z,13Z,16Z)); catalyst: 1-Acyl-sn-glycerol-3-phosphate acyltransferase
4. PA(20:4(5Z,8Z,11Z,14Z)/22:5(4Z,7Z,10Z,13Z,16Z)) + Water => DG(20:4(5Z,8Z,11Z,14Z)/22:5(4Z,7Z,10Z,13Z,16Z)/0:0) + Phosphate; catalyst: Phosphatidate phosphatase
5. DG(20:4(5Z,8Z,11Z,14Z)/22:5(4Z,7Z,10Z,13Z,16Z)/0:0) + Adrenoyl-CoA => TG(20:4(5Z,8Z,11Z,14Z)/22:5(4Z,7Z,10Z,13Z,16Z)/22:4(7Z,10Z,13Z,16Z)) + Coenzyme A; catalyst: Diacylglycerol O-acyltransferase

Pathway: De Novo Triacylglycerol Biosynthesis TG(20:4(5Z,8Z,11Z,14Z)/22:5(4Z,7Z,10Z,13Z,16Z)/22:4(7Z,10Z,13Z,16Z)) (PW175143)